EMBL GEMs Anaerobacillus macyae DSM 16346: Transport
Organism: Anaerobacillus macyae DSM 16346
92 reactions and 114 genes.
The model file names no subsystems; reactions are grouped by the subsystem or pathway that their identifiers have in BiGG, VMH, KEGG or MetaCyc, so a group may be only a fragment of its pathway.

- H+ [extracellular space] + 2-Phosphoglycolate [extracellular space] <=> 2-Phosphoglycolate [cytosol] + H+ [cytosol]. 2 Phosphoglycolate transport inout via proton symport, no gene assigned.
- 3'-AMP [extracellular space] + H+ [extracellular space] <=> H+ [cytosol] + 3'-AMP [cytosol]. 3  AMP transport inout via proton symport, no gene assigned.
- 3'-cmp [extracellular space] + H+ [extracellular space] <=> H+ [cytosol] + 3'-cmp [cytosol]. 3  CMP transport in via proton symport, no gene assigned.
- 3'-GMP [extracellular space] + H+ [extracellular space] <=> H+ [cytosol] + 3'-GMP [cytosol]. Guanosine 3  phsophate transport inout via proton symport, no gene assigned.
- 3'-UMP [extracellular space] + H+ [extracellular space] <=> H+ [cytosol] + 3'-UMP [cytosol]. 3  UMP transport in via proton symport, no gene assigned.
- L Arabinitol [extracellular space] <=> L Arabinitol [cytosol]. L arabinitol transport via passive diffusion, no gene assigned.
- Phosphoenolpyruvate [cytosol] + N-Acetyl-D-glucosamine [extracellular space] => N-Acetyl-D-glucosamine 6-phosphate [cytosol] + Pyruvate [cytosol]. N-Acetyl-D-glucosamine transport via PEP:Pyr PTS, encoded by nagE and PQ475_RS15425 and ptsP.
- Adenosine [extracellular space] + H+ [extracellular space] => Adenosine [cytosol] + H+ [cytosol]. Adenosine transport in via proton symport, encoded by PQ475_RS15580.
- Putrescine [cytosol] + Agmatine [periplasm] <=> Agmatine [cytosol] + Putrescine [periplasm]. Agmatine/putrescine antiporter (periplasm), encoded by PQ475_RS01100.
- ATP [cytosol] + H2O [cytosol] + L-Arabinose [extracellular space] => ADP [cytosol] + L-Arabinose [cytosol] + H+ [cytosol] + Phosphate [cytosol]. L-arabinose transport via ABC system (EC 3.6.3.17), encoded by PQ475_RS18915 or (PQ475_RS19165 and PQ475_RS18920 and PQ475_RS18910).
- L-Aspartate [extracellular space] + H+ [extracellular space] <=> L-Aspartate [cytosol] + H+ [cytosol]. L aspartate reversible transport via proton symport, encoded by PQ475_RS21230.
- ATP [cytosol] + H2O [cytosol] + Butanesulfonate [extracellular space] => ADP [cytosol] + H+ [cytosol] + Phosphate [cytosol] + Butanesulfonate [cytosol]. Butanesulfonate transport via ABC system, encoded by PQ475_RS17440 and PQ475_RS17435 and WP_048311930.1.
- ATP [cytosol] + Calcium [cytosol] + H2O [cytosol] => ADP [cytosol] + H+ [cytosol] + Phosphate [cytosol] + Calcium [extracellular space]. Calcium efflux  via ABC system (EC 3.6.3, 3.6.3.8), encoded by PQ475_RS08880.
- Calcium [cytosol] + H+ [extracellular space] <=> H+ [cytosol] + Calcium [extracellular space]. Calcium transport inout via proton antiporter, encoded by WP_048311716.1.
- ATP [cytosol] + Cadmium [cytosol] + H2O [cytosol] => ADP [cytosol] + H+ [cytosol] + Phosphate [cytosol] + Cadmium [extracellular space]. Cadmium transport out via ABC system (EC 3.6.3.46), encoded by PQ475_RS04865 or PQ475_RS02350.
- Cadmium [cytosol] + H+ [extracellular space] + Potassium [extracellular space] => H+ [cytosol] + Potassium [cytosol] + Cadmium [extracellular space]. Cadminum transport out via antiport, encoded by PQ475_RS03615.
- ATP [cytosol] + H2O [cytosol] + Choline [extracellular space] => ADP [cytosol] + Choline [cytosol] + H+ [cytosol] + Phosphate [cytosol]. Choline transport via ABC system, encoded by PQ475_RS03170 and PQ475_RS02960.
- ATP [cytosol] + H2O [cytosol] + L-Carnitine [extracellular space] => ADP [cytosol] + L-Carnitine [cytosol] + H+ [cytosol] + Phosphate [cytosol]. L-carnitine transport via ABC system, encoded by PQ475_RS03170 and PQ475_RS02960.
- ATP [cytosol] + Cu2+ [cytosol] + H2O [cytosol] => ADP [cytosol] + H+ [cytosol] + Phosphate [cytosol] + Cu2+ [extracellular space]. Copper export via ATPase (EC 3.6.3.4), encoded by PQ475_RS07175 or PQ475_RS01115.
- Cytidine [extracellular space] + H+ [extracellular space] => Cytidine [cytosol] + H+ [cytosol]. Cytidine transport in via proton symport, encoded by PQ475_RS17205 or PQ475_RS15580.
- H+ [extracellular space] + Diacetyl [cytosol] => H+ [cytosol] + Diacetyl [extracellular space]. Diacetyl transport out via proton antiport, no gene assigned.
- D-Alanine [extracellular space] + H+ [extracellular space] <=> D-Alanine [cytosol] + H+ [cytosol]. D-alanine transport via proton symport, encoded by PQ475_RS17605 or WP_048312900.1 or PQ475_RS02060 or WP_048313667.1.
- H+ [extracellular space] + Dextrin [extracellular space] => H+ [cytosol] + Dextrin [cytosol]. Dextrin transport in via proton symport, no gene assigned.
- ATP [cytosol] + H2O [cytosol] + Cys-Gly [extracellular space] => ADP [cytosol] + Cys-Gly [cytosol] + H+ [cytosol] + Phosphate [cytosol]. Dipeptide transport via ABC system  cgly, encoded by PQ475_RS10305 and PQ475_RS10300 and WP_048309617.1 and PQ475_RS07870.
- H+ [extracellular space] + D-Serine [extracellular space] <=> H+ [cytosol] + D-Serine [cytosol]. D-serine transport via proton symport, encoded by WP_048312900.1.
- ATP [cytosol] + H2O [cytosol] + Ethanesulfonate [extracellular space] => ADP [cytosol] + H+ [cytosol] + Phosphate [cytosol] + Ethanesulfonate [cytosol]. Ethanesulfonate transport via ABC system, encoded by PQ475_RS17440 and PQ475_RS17435 and WP_048311930.1.
- ATP [cytosol] + H2O [cytosol] + Fe2+ [extracellular space] => ADP [cytosol] + Fe2+ [cytosol] + H+ [cytosol] + Phosphate [cytosol]. Iron (II) transport via ABC system, encoded by ychF or obgE.
- ATP [cytosol] + H2O [cytosol] + 2 Citrate [extracellular space] + Fe3+ [extracellular space] => ADP [cytosol] + 2 Citrate [cytosol] + Fe3+ [cytosol] + H+ [cytosol] + Phosphate [cytosol]. Iron  III  dicitrate transport via ABC system, encoded by PQ475_RS21120 and PQ475_RS21115 and PQ475_RS21110.
- Phosphoenolpyruvate [cytosol] + D-Fructose [extracellular space] => D-Fructose 1-phosphate [cytosol] + Pyruvate [cytosol]. D-fructose transport via PEP:Pyr PTS, encoded by PQ475_RS16165 or (PQ475_RS16165 and PQ475_RS15425 and ptsP).
- D-Galactonate [extracellular space] + H+ [extracellular space] <=> D-Galactonate [cytosol] + H+ [cytosol]. D-galactonate transport via proton symport, reversible, no gene assigned.
- H+ [extracellular space] + D Gluconate [extracellular space] => H+ [cytosol] + D Gluconate [cytosol]. D gluconate transport via proton symport, encoded by PQ475_RS16830.
- D-Gluconate [extracellular space] + H+ [extracellular space] <=> D-Gluconate [cytosol] + H+ [cytosol]. D-gluconate transport via proton symport, reversible, encoded by PQ475_RS16830.
- Phosphoenolpyruvate [cytosol] + D-Glucose [extracellular space] => D-Glucose 6-phosphate [cytosol] + Pyruvate [cytosol]. D-glucose transport via PEP:Pyr PTS, encoded by ptsG and PQ475_RS15425 and ptsP.
- ATP [cytosol] + H2O [cytosol] + L-Glutamate [extracellular space] => ADP [cytosol] + L-Glutamate [cytosol] + H+ [cytosol] + Phosphate [cytosol]. L-glutamate transport via ABC system (EC 3.6.3.21), encoded by PQ475_RS15345 and PQ475_RS15340.
- L-Glutamate [extracellular space] + H+ [extracellular space] <=> L-Glutamate [cytosol] + H+ [cytosol]. L glutamate transport via proton symport  reversible, encoded by PQ475_RS21230 or PQ475_RS20690.
- L-Glutamate [extracellular space] + Sodium [extracellular space] => L-Glutamate [cytosol] + Sodium [cytosol]. Na+/glutamate symport, encoded by PQ475_RS20690 or PQ475_RS18995.
- ATP [cytosol] + H2O [cytosol] + Glycine betaine [extracellular space] => ADP [cytosol] + Glycine betaine [cytosol] + H+ [cytosol] + Phosphate [cytosol]. Glycine betaine transport via ABC system, encoded by (PQ475_RS03170 and PQ475_RS02960) or (proV and choW and PQ475_RS03180).
- Glycine betaine [extracellular space] + H+ [extracellular space] <=> Glycine betaine [cytosol] + H+ [cytosol]. Glycine betaine transport via proton symport, reversible, encoded by PQ475_RS07040 or PQ475_RS04625.
- H+ [periplasm] + Hexadecanoate (n-C16:0) [periplasm] => H+ [cytosol] + Hexadecanoate (n-C16:0) [cytosol]. Hexadecanoate transport via proton symport, encoded by WP_053216146.1.
- ATP [cytosol] + H2O [cytosol] + Hexanesulfonate [extracellular space] => ADP [cytosol] + H+ [cytosol] + Phosphate [cytosol] + Hexanesulfonate [cytosol]. Hexanesulfonate transport via ABC system, encoded by PQ475_RS17440 and PQ475_RS17435 and WP_048311930.1.
- Hg2+ [extracellular space] <=> Hg2+ [cytosol]. Mercury transport, encoded by copZ.
- H+ [extracellular space] + L-Histidine [extracellular space] <=> H+ [cytosol] + L-Histidine [cytosol]. L histidine reversible transport via proton symport, encoded by PQ475_RS01100.
- H+ [extracellular space] + L-Isoleucine [extracellular space] <=> H+ [cytosol] + L-Isoleucine [cytosol]. L isoleucine reversible transport via proton symport, encoded by brnQ.
- ATP [cytosol] + H2O [cytosol] + Isethionate [extracellular space] => ADP [cytosol] + H+ [cytosol] + Phosphate [cytosol] + Isethionate [cytosol]. Isethionate transport via ABC system, encoded by PQ475_RS17440 and PQ475_RS17435 and WP_048311930.1.
- Potassium [extracellular space] => Potassium [cytosol]. Potassium transport via uniport (facilitated diffusion), encoded by WP_084006583.1.
- Phosphoenolpyruvate [cytosol] + Lactose [extracellular space] => Pyruvate [cytosol] + Lactose-6-phosphate [cytosol]. Lactose transport via PEP:Pyr PTS, no gene assigned.
- ATP [cytosol] + H2O [cytosol] + Lactose [extracellular space] => ADP [cytosol] + H+ [cytosol] + Lactose [cytosol] + Phosphate [cytosol]. Lactose transport via ABC system (import), encoded by (PQ475_RS11430 and PQ475_RS05990 and PQ475_RS19050) or (PQ475_RS05990 and PQ475_RS17165 and WP_084006554.1).
- H+ [extracellular space] + L-Leucine [extracellular space] <=> H+ [cytosol] + L-Leucine [cytosol]. L leucine reversible transport via proton symport, encoded by brnQ.
- L-Lysine [cytosol] + H+ [extracellular space] => H+ [cytosol] + L-Lysine [extracellular space]. L lysine transport out via proton antiport reversible, encoded by PQ475_RS12855.
- L-Lactate [cytosol] + Sodium [cytosol] + 2 H+ [extracellular space] + L-Malate [extracellular space] => 2 H+ [cytosol] + L-Malate [cytosol] + L-Lactate [extracellular space] + Sodium [extracellular space]. Malate HNa lactate antiporter, encoded by PQ475_RS17290.
- ATP [cytosol] + H2O [cytosol] + Maltose [extracellular space] => ADP [cytosol] + H+ [cytosol] + Maltose [cytosol] + Phosphate [cytosol]. Maltose transport via ABC system (EC 3.6.3.19), encoded by (PQ475_RS07635 and PQ475_RS07630 and PQ475_RS07625) or (PQ475_RS19555 and PQ475_RS19545 and PQ475_RS19550).
- ATP [cytosol] + H2O [cytosol] + Maltoheptaose [extracellular space] => ADP [cytosol] + H+ [cytosol] + Maltoheptaose [cytosol] + Phosphate [cytosol]. MALTHPabc, no gene assigned.
- Phosphoenolpyruvate [cytosol] + D-Mannose [extracellular space] => D-Mannose 6-phosphate [cytosol] + Pyruvate [cytosol]. D-mannose transport via PEP:Pyr PTS, encoded by PQ475_RS05645 and PQ475_RS15425 and ptsP.
- ATP [cytosol] + H2O [cytosol] + L-Methionine [extracellular space] => ADP [cytosol] + H+ [cytosol] + L-Methionine [cytosol] + Phosphate [cytosol]. L-methionine transport via ABC system, encoded by (PQ475_RS19015 and PQ475_RS19010 and PQ475_RS01575) or (PQ475_RS17370 and PQ475_RS17365 and PQ475_RS17360).
- ATP [cytosol] + H2O [cytosol] + L Methionine S oxide [extracellular space] => ADP [cytosol] + H+ [cytosol] + Phosphate [cytosol] + L Methionine S oxide [cytosol]. L methionine S oxide transport via ABC system, encoded by PQ475_RS17370 and PQ475_RS17365 and PQ475_RS17360.
- ATP [cytosol] + H2O [cytosol] + L methionine R oxide [extracellular space] => ADP [cytosol] + H+ [cytosol] + Phosphate [cytosol] + L methionine R oxide [cytosol]. L methionine R oxide transport via ABC system, encoded by PQ475_RS17370 and PQ475_RS17365 and PQ475_RS17360.
- Magnesium [extracellular space] => Magnesium [cytosol]. Magnesium transport in/out via permease (no H+), encoded by corA or WP_084006419.1.
- ATP [cytosol] + H2O [cytosol] + Mn2+ [extracellular space] => ADP [cytosol] + H+ [cytosol] + Mn2+ [cytosol] + Phosphate [cytosol]. Manganese transport via ABC system (EC 3.6.3.35), encoded by PQ475_RS01800 or (PQ475_RS14435 and PQ475_RS14430) or (PQ475_RS07300 and PQ475_RS07295 and PQ475_RS07290 and PQ475_RS07285).
- Phosphoenolpyruvate [cytosol] + D-Mannitol [extracellular space] => D-Mannitol 1-phosphate [cytosol] + Pyruvate [cytosol]. Mannitol transport via PEP:Pyr PTS, encoded by PQ475_RS15425 and ptsP and PQ475_RS01135.
- ATP [cytosol] + H2O [cytosol] + Methanesulfonate [extracellular space] => ADP [cytosol] + H+ [cytosol] + Methanesulfonate [cytosol] + Phosphate [cytosol]. Methanesulfonate transport via ABC system, encoded by PQ475_RS17440 and PQ475_RS17435 and WP_048311930.1.
- Sodium [cytosol] + 2 H+ [extracellular space] => 2 H+ [cytosol] + Sodium [extracellular space]. Sodium proton antiporter (H:NA is 2), encoded by PQ475_RS17065.
- H+ [periplasm] + Ammonium [periplasm] => H+ [cytosol] + Ammonium [cytosol]. Ammonia ireversible transport (periplasm), encoded by PQ475_RS19520.
- ATP [cytosol] + H2O [cytosol] + Nickel [extracellular space] => ADP [cytosol] + H+ [cytosol] + Nickel [cytosol] + Phosphate [cytosol]. Nickel transport via ABC system (EC 3.6.3.24), encoded by PQ475_RS06050 and nikC and nikB and PQ475_RS06510 and WP_084006503.1.
- H+ [periplasm] + Undecaprenyl diphosphate galactose-rhamnose-mannose-abequose-acetyl [cytosol] => H+ [cytosol] + Undecaprenyl diphosphate galactose-rhamnose-mannose-abequose-acetyl [periplasm]. O-antigen unit (O5) translocase, no gene assigned.
- Undecaprenyl diphosphate galactose-rhamnose-mannose-abequose-acetyl [periplasm] => Undecaprenyl diphosphate galactose-rhamnose-mannose-abequose-acetyl [extracellular space]. O-antigen unit (O5) translocase, no gene assigned.
- H+ [extracellular space] + Phenylacetic acid [extracellular space] <=> H+ [cytosol] + Phenylacetic acid [cytosol]. PACt2r, no gene assigned.
- Phthiocerol dimycocerosate A (Mtb) [cytosol] => Phthiocerol dimycocerosate A (Mtb) [extracellular space]. Pdima translocase, no gene assigned.
- H+ [extracellular space] + L-Phenylalanine [extracellular space] <=> H+ [cytosol] + L-Phenylalanine [cytosol]. L phenylalanine reversible transport via proton symport, encoded by PQ475_RS01100.
- ATP [cytosol] + H2O [cytosol] + Phosphate [extracellular space] => ADP [cytosol] + H+ [cytosol] + 2 Phosphate [cytosol]. Phosphate transport via ABC system (EC 3.6.3.27), encoded by PQ475_RS14125 or (PQ475_RS14260 and pstC and pstA and pstB).
- 3 Sodium [extracellular space] + Phosphate [extracellular space] => 3 Sodium [cytosol] + Phosphate [cytosol]. Phosphate transport in/out via three Na+ symporter, encoded by WP_048308884.1 or PQ475_RS14605.
- ATP [cytosol] + H2O [cytosol] + L-Proline [extracellular space] => ADP [cytosol] + H+ [cytosol] + Phosphate [cytosol] + L-Proline [cytosol]. L-proline transport via ABC system, encoded by PQ475_RS03170 and PQ475_RS02960.
- H+ [extracellular space] + Raffinose [extracellular space] => H+ [cytosol] + Raffinose [cytosol]. Raffinose transport in via proton symport, no gene assigned.
- H+ [extracellular space] + Riboflavin [extracellular space] => H+ [cytosol] + Riboflavin [cytosol]. Riboflavin transport in via proton symport, encoded by PQ475_RS03755.
- H+ [extracellular space] + Sulfate [extracellular space] => H+ [cytosol] + Sulfate [cytosol]. Sulfate transport in via proton symport, encoded by cysP or PQ475_RS06700.
- Sulfur [extracellular space] <=> Sulfur [cytosol]. Sulfur diffusion, spontaneous (no gene).
- Phosphoenolpyruvate [cytosol] + Sucrose [extracellular space] => Pyruvate [cytosol] + Sucrose 6-phosphate [cytosol]. Sucrose transport via PEP:Pyr PTS, encoded by PQ475_RS21365 and PQ475_RS15425 and ptsP.
- ATP [cytosol] + H2O [cytosol] + Sulfoacetate [extracellular space] => ADP [cytosol] + H+ [cytosol] + Phosphate [cytosol] + Sulfoacetate [cytosol]. Sulfoacetate transport via ABC system, encoded by PQ475_RS17440 and PQ475_RS17435 and WP_048311930.1.
- ATP [cytosol] + H2O [cytosol] + Taurine [extracellular space] => ADP [cytosol] + H+ [cytosol] + Phosphate [cytosol] + Taurine [cytosol]. Taurine transport via ABC system (EC 3.6.3.36), encoded by PQ475_RS17440 and PQ475_RS17435 and WP_048311930.1.
- H+ [extracellular space] + Thymidine [extracellular space] => H+ [cytosol] + Thymidine [cytosol]. Thymidine transport in via proton symport, encoded by PQ475_RS17205 or PQ475_RS15580.
- H+ [extracellular space] + L-Threonine [extracellular space] <=> H+ [cytosol] + L-Threonine [cytosol]. L threonine reversible transport via proton symport, encoded by PQ475_RS02070.
- H+ [extracellular space] + L-Tryptophan [extracellular space] <=> H+ [cytosol] + L-Tryptophan [cytosol]. L tryptophan reversible transport via proton symport, encoded by PQ475_RS01100 or PQ475_RS03050.
- H+ [extracellular space] + L-Tyrosine [extracellular space] <=> H+ [cytosol] + L-Tyrosine [cytosol]. L tyrosine reversible transport via proton symport, encoded by PQ475_RS01100.
- H+ [extracellular space] + Uracil [extracellular space] => H+ [cytosol] + Uracil [cytosol]. Uracil transport in via proton symport, encoded by PQ475_RS08825 or PQ475_RS15905.
- H+ [extracellular space] + Urate [extracellular space] <=> H+ [cytosol] + Urate [cytosol]. Urate permease, encoded by PQ475_RS11410.
- H+ [extracellular space] + L-Valine [extracellular space] <=> H+ [cytosol] + L-Valine [cytosol]. L valine reversible transport via proton symport, encoded by brnQ.
- H+ [extracellular space] + Xanthine [extracellular space] => H+ [cytosol] + Xanthine [cytosol]. Xanthine transport in via proton symport, encoded by PQ475_RS11410.
- ATP [cytosol] + H2O [cytosol] + Co2+ [extracellular space] => ADP [cytosol] + Co2+ [cytosol] + H+ [cytosol] + Phosphate [cytosol]. Cobalt transport via ABC system, encoded by (PQ475_RS07685 and PQ475_RS07680) or (PQ475_RS00865 and PQ475_RS00870 and PQ475_RS00875).
- Co2+ [cytosol] <=> Co2+ [extracellular space]. Cobalt (Co+2) transport via diffusion (extracellular to cytoplasm), encoded by corA.
- ATP [cytosol] + H2O [cytosol] + D-Ribose [extracellular space] => ADP [cytosol] + H+ [cytosol] + Phosphate [cytosol] + D-Ribose [cytosol]. D-ribose transport via ABC system (EC 3.6.3.17), encoded by rbsB and rbsC and PQ475_RS04305 and rbsD.
- ATP [cytosol] + H2O [cytosol] + D-Ribose [cytosol] => ADP [cytosol] + H+ [cytosol] + Phosphate [cytosol] + D-Ribose [extracellular space]. D ribose transport out via ABC system, encoded by rbsB and rbsC and PQ475_RS04305 and rbsD.
- Zinc [cytosol] + H+ [extracellular space] + Potassium [extracellular space] => H+ [cytosol] + Potassium [cytosol] + Zinc [extracellular space]. Zinc transport out via antiport, encoded by PQ475_RS03615.
- ATP [cytosol] + H2O [cytosol] + Zinc [extracellular space] => ADP [cytosol] + H+ [cytosol] + Phosphate [cytosol] + Zinc [cytosol]. Zinc transport via ABC system (EC 3.6.3.5), encoded by PQ475_RS01800 or (PQ475_RS14435 and PQ475_RS14430).

Genes: nagE, PQ475_RS15425, ptsP, PQ475_RS15580, PQ475_RS01100, PQ475_RS18915, PQ475_RS19165, PQ475_RS18920, PQ475_RS18910, PQ475_RS21230, PQ475_RS17440, PQ475_RS17435, WP_048311930.1, PQ475_RS08880, WP_048311716.1, PQ475_RS04865, PQ475_RS02350, PQ475_RS03615, PQ475_RS03170, PQ475_RS02960, PQ475_RS07685, PQ475_RS07680, PQ475_RS00865, PQ475_RS00870, PQ475_RS00875, corA, PQ475_RS07175, PQ475_RS01115, PQ475_RS17205, PQ475_RS17605, WP_048312900.1, PQ475_RS02060, WP_048313667.1, PQ475_RS10305, PQ475_RS10300, WP_048309617.1, PQ475_RS07870, ychF, obgE, PQ475_RS21120, PQ475_RS21115, PQ475_RS21110, PQ475_RS16165, PQ475_RS16830, ptsG, PQ475_RS15345, PQ475_RS15340, PQ475_RS20690, PQ475_RS18995, proV, choW, PQ475_RS03180, PQ475_RS07040, PQ475_RS04625, WP_053216146.1, copZ, brnQ, WP_084006583.1, PQ475_RS11430, PQ475_RS05990, PQ475_RS19050, PQ475_RS17165, WP_084006554.1, PQ475_RS12855, PQ475_RS17290, PQ475_RS07635, PQ475_RS07630, PQ475_RS07625, PQ475_RS19555, PQ475_RS19545, PQ475_RS19550, PQ475_RS05645, PQ475_RS19015, PQ475_RS19010, PQ475_RS01575, PQ475_RS17370, PQ475_RS17365, PQ475_RS17360, WP_084006419.1, PQ475_RS01800, PQ475_RS14435, PQ475_RS14430, PQ475_RS07300, PQ475_RS07295, PQ475_RS07290, PQ475_RS07285, PQ475_RS01135, PQ475_RS17065, PQ475_RS19520, PQ475_RS06050, nikC, nikB, PQ475_RS06510, WP_084006503.1, PQ475_RS14125, PQ475_RS14260, pstC, pstA, pstB, WP_048308884.1, PQ475_RS14605, rbsB, rbsC, PQ475_RS04305, rbsD, PQ475_RS03755, cysP, PQ475_RS06700, PQ475_RS21365, PQ475_RS02070, PQ475_RS03050, PQ475_RS08825, PQ475_RS15905, PQ475_RS11410